Organism: Bos taurus
Category: Metabolite Pathway / Metabolic
Propagated by homology from SMP0021177

Description:
A triglyceride (TG, triacylglycerol, TAG, or triacylglyceride) is an ester derived from glycerol and three fatty acids. Triglycerides are the main constituents of body fat in humans and other animals, as well as vegetable fat. They are also present in the blood to enable the bidirectional transference of adipose fat and blood glucose from the liver, and are a major component of human skin oils. (Wikipedia) De novo biosynthesis of triglycerides is also known as the phosphatidic acid pathway, and it is mainly associated with the liver and adipose tissue. All membrane-localized enzymes are coloured dark green in the image. First, dihydroxyacetone phosphate (or glycerone phosphate) from glycolysis is used by the cytosolic enzyme glycerol-3-phosphate dehydrogenase [NAD(+)] to synthesize sn-glycerol 3-phosphate. Second, the mitochondrial outer membrane enzyme glycerol-3-phosphate acyltransferase esterifies an acyl-group to the sn-1 position of sn-glycerol 3-phosphate to form 1-acyl-sn-glycerol 3-phosphate (lysophosphatidic acid or LPA). The next three steps are localized to the endoplasmic reticulum membrane. The enzyme 1-acyl-sn-glycerol-3-phosphate acyltransferase converts LPA into phosphatidic acid (1,2-diacyl-sn-glycerol 3-phosphate) by esterifying an acyl-group to the sn-2 position of the glycerol backbone. Next, magnesium-dependent phosphatidate phosphatase catalyzes the conversion of phosphatidic acid into diacylglycerol. Last, the enzyme diacylglycerol O-acyltransferase synthesizes triacylglycerol from diacylglycerol and a fatty acyl-CoA.

Proteins:
Glycerol-3-phosphate dehydrogenase [NAD(+)], cytoplasmic (GPD1, Q5EA88)

Metabolites:
Coenzyme A; DG(14:1(9Z)/22:6(4Z,7Z,10Z,13Z,16Z,19Z)/0:0); Dihydroxyacetone phosphate; Docosahexaenoyl-CoA; Eicosapentaenoyl-CoA; Glycerol 3-phosphate; Hydrogen Ion; LysoPA(14:1(9Z)/0:0); Myristoleoyl-CoA; NAD; NADH; PA(14:1(9Z)/22:6(4Z,7Z,10Z,13Z,16Z,19Z)); Phosphate; TG(14:1(9Z)/22:6(4Z,7Z,10Z,13Z,16Z,19Z)/20:5(5Z,8Z,11Z,14Z,17Z)); Water

Reactions among these elements:
1. Dihydroxyacetone phosphate + NADH => Glycerol 3-phosphate + NAD; catalyst: Glycerol-3-phosphate dehydrogenase [NAD(+)], cytoplasmic (GPD1)
2. Myristoleoyl-CoA + Glycerol 3-phosphate => Coenzyme A + LysoPA(14:1(9Z)/0:0); catalyst: Glycerol-3-phosphate acyltransferase (GNPAT)
3. LysoPA(14:1(9Z)/0:0) + Docosahexaenoyl-CoA => Coenzyme A + PA(14:1(9Z)/22:6(4Z,7Z,10Z,13Z,16Z,19Z)); catalyst: 1-Acyl-sn-glycerol-3-phosphate acyltransferase (AGPAT1)
4. PA(14:1(9Z)/22:6(4Z,7Z,10Z,13Z,16Z,19Z)) + Water => DG(14:1(9Z)/22:6(4Z,7Z,10Z,13Z,16Z,19Z)/0:0) + Phosphate; catalyst: Phosphatidate phosphatase
5. DG(14:1(9Z)/22:6(4Z,7Z,10Z,13Z,16Z,19Z)/0:0) + Eicosapentaenoyl-CoA => TG(14:1(9Z)/22:6(4Z,7Z,10Z,13Z,16Z,19Z)/20:5(5Z,8Z,11Z,14Z,17Z)) + Coenzyme A; catalyst: Diacylglycerol O-acyltransferase

References:
PMID 16305752, PMID 16276094, PMID 11860120, PMID 19393038, PMID 11827942, PMID 12077321

Pathway: De Novo Triacylglycerol Biosynthesis TG(14:1(9Z)/22:6(4Z,7Z,10Z,13Z,16Z,19Z)/20:5(5Z,8Z,11Z,14Z,17Z)) (SMP0154416, PW156085)